modelPP_hLF (edkerk/pcSecYeastSpecies): Transport (part 8 of 32)
Organism: Komagataella phaffii GS115
6212 reactions and 186 genes.
The model file names no subsystems; reactions are grouped by the subsystem or pathway that their identifiers have in BiGG, VMH, KEGG or MetaCyc, so a group may be only a fragment of its pathway.

reaction | equation | compartment | EC | gene rule | PMID
PAS_chr1-1_0498_OG_M1_COPII_common_ERGLA_Sec12p_Sar1p_Sec23p_Sec24p_Erv29p COPII formation | PAS_chr1-1_0498_OG_M1_COP_coated [endoplasmic reticulum] -> PAS_chr1-1_0498_OG_M1_COP_coated [cytoplasm] | several | - | - | -
PAS_chr1-1_0498_OG_M1_COPII_common_ERGLA_Ypt1p_Uso1p_bug1p_Bet3p_Bet5p_Trs20p_Trs23p_Trs31p_Trs33p COPII fusion | H2O [cytoplasm] + GTP [cytoplasm] + PAS_chr1-1_0498_OG_M1_COP_coated [cytoplasm] -> H+ [cytoplasm] + Phosphate [cytoplasm] + GDP [cytoplasm] + PAS_chr1-1_0498_OG_M1 [Golgi] | several | - | - | -
PAS chr1-1 0498 OG M1 GOG G1 mature GLER COPI formation Arf1p Gea2p Rer1p Erd2p Cop1p Sec26p Sec27p Sec21p Ret2p Sec28p Ret3p | 2 H2O [cytoplasm] + 2 GTP [cytoplasm] + PAS_chr1-1_0498_OG_M1_GOG_G1_mature [Golgi] -> 2 H+ [cytoplasm] + 2 Phosphate [cytoplasm] + 2 GDP [cytoplasm] + PAS_chr1-1_0498_OG_M1_GOG_G1_mature_COPI_G1 [cytoplasm] | several | - | - | -
PAS chr1-1 0498 OG M1 GOG G1 mature GLER COPI uncoating and fission Rer1p Ret2p Cop1p Sec27p Sec21p Bet1p | PAS_chr1-1_0498_OG_M1_GOG_G1_mature_COPI_G1 [cytoplasm] -> PAS_chr1-1_0498_mature [endoplasmic reticulum] | several | - | - | -
PAS_chr1-1_0498_OG_M1_GOG_G1_mature_GLER3_final demand | PAS_chr1-1_0498_mature [endoplasmic reticulum] -> PAS_chr1-1_0498_folding [endoplasmic reticulum membrane] | several | - | - | -
DEDOLPP_no_2_fwd_complex_formation | PAS_chr1-1_0498_folding [endoplasmic reticulum membrane] -> DEDOLPP_no_2_fwd_complex [cytoplasm] | several | - | - | -
LPP_PP_no_1_fwd_complex_formation | PAS_chr1-1_0498_folding [endoplasmic reticulum membrane] -> LPP_PP_no_1_fwd_complex [cytoplasm] | several | - | - | -
DAGPYP_PP_no_1_fwd_complex_formation | PAS_chr1-1_0498_folding [endoplasmic reticulum membrane] -> DAGPYP_PP_no_1_fwd_complex [cytoplasm] | several | - | - | -
Importing PAS_chr1-3_0024 into m | PAS_chr1-3_0024_peptide [cytoplasm] -> PAS_chr1-3_0024_peptide [mitochondrion] | several | - | - | -
export PAS_chr1-3_0024 subunit from m | PAS_chr1-3_0024_subunit [mitochondrion] -> PAS_chr1-3_0024_subunit [cytoplasm] | several | - | - | -
export PAS_chr1-3_0024 subunit from m | PAS_chr1-3_0024_subunit [mitochondrion] -> PAS_chr1-3_0024_subunit [cytoplasm] | several | - | - | -
Importing PAS_chr1-3_0052 into m | PAS_chr1-3_0052_peptide [cytoplasm] -> PAS_chr1-3_0052_peptide [mitochondrion] | several | - | - | -
export PAS_chr1-3_0052 subunit from m | PAS_chr1-3_0052_subunit [mitochondrion] -> PAS_chr1-3_0052_subunit [cytoplasm] | several | - | - | -
export PAS_chr1-3_0052 subunit from m | PAS_chr1-3_0052_subunit [mitochondrion] -> PAS_chr1-3_0052_subunit [cytoplasm] | several | - | - | -
PAS_chr1-3_0066_Post_translation_PSTA_sec_BIP_NEFS_complex | 21 H2O [cytoplasm] + 21 ATP [cytoplasm] + PAS_chr1-3_0066_translocate_3 [cytoplasm] -> 21 H+ [cytoplasm] + 21 Phosphate [cytoplasm] + 21 ADP [cytoplasm] + PAS_chr1-3_0066 [endoplasmic reticulum] | several | - | - | -
PAS_chr1-3_0066_Signal peptidase | H2O [cytoplasm] + PAS_chr1-3_0066_translocate_3 [cytoplasm] -> PAS_chr1-3_0066 [endoplasmic reticulum] + PAS_chr1-3_0066_sp [endoplasmic reticulum] | several | - | - | -
PAS_chr1-3_0066_export sp to cytosol | PAS_chr1-3_0066_sp [endoplasmic reticulum] -> PAS_chr1-3_0066_sp [cytoplasm] | several | - | - | -
PAS chr1-3 0066 M9 ERADM sec Sbh1p Sss1p Ssh1p Cdc48p Ubx2p Ufd1p Npl4p complex | 8 Ubiquitin_for_Transfer [cytoplasm] + PAS_chr1-3_0066_M9_misf_G5 [endoplasmic reticulum] -> 8 Ubiquitin [cytoplasm] + PAS_chr1-3_0066_M9_misf_G6 [cytoplasm] | several | - | - | -
PAS chr1-3 0066 M9 ERAD sec Dsk2p Rad23p Png1p Uba1p complex | PAS_chr1-3_0066_M9_misf_G6 [cytoplasm] -> 4 N-Acetyl-D-glucosamine 1-phosphate [cytoplasm] + 14 D-Mannose [endoplasmic reticulum] + PAS_chr1-3_0066_misfolding [cytoplasm] | several | - | - | -
PAS_chr1-3_0066_M8_COPII_common_ERGLA_Sec12p_Sar1p_Sec23p_Sec24p_Erv29p COPII formation | PAS_chr1-3_0066_M8_COP_coated [endoplasmic reticulum] -> PAS_chr1-3_0066_M8_COP_coated [cytoplasm] | several | - | - | -
PAS_chr1-3_0066_M8_COPII_common_ERGLA_Ypt1p_Uso1p_bug1p_Bet3p_Bet5p_Trs20p_Trs23p_Trs31p_Trs33p COPII fusion | H2O [cytoplasm] + GTP [cytoplasm] + PAS_chr1-3_0066_M8_COP_coated [cytoplasm] -> H+ [cytoplasm] + Phosphate [cytoplasm] + GDP [cytoplasm] + PAS_chr1-3_0066_M8 [Golgi] | several | - | - | -
PAS chr1-3 0066 M8 GNG G4 mature GLER COPI formation Arf1p Gea2p Rer1p Erd2p Cop1p Sec26p Sec27p Sec21p Ret2p Sec28p Ret3p | 2 H2O [cytoplasm] + 2 GTP [cytoplasm] + PAS_chr1-3_0066_M8_GNG_G4_mature [Golgi] -> 2 H+ [cytoplasm] + 2 Phosphate [cytoplasm] + 2 GDP [cytoplasm] + PAS_chr1-3_0066_M8_GNG_G4_mature_COPI_G1 [cytoplasm] | several | - | - | -
PAS chr1-3 0066 M8 GNG G4 mature GLER COPI uncoating and fission Rer1p Ret2p Cop1p Sec27p Sec21p Bet1p | PAS_chr1-3_0066_M8_GNG_G4_mature_COPI_G1 [cytoplasm] -> PAS_chr1-3_0066_mature [endoplasmic reticulum] | several | - | - | -
PAS_chr1-3_0066_M8_GNG_G4_mature_GLER3_final demand | PAS_chr1-3_0066_mature [endoplasmic reticulum] -> PAS_chr1-3_0066_folding [endoplasmic reticulum membrane] | several | - | - | -
Importing PAS_chr1-3_0070 into m | PAS_chr1-3_0070_peptide [cytoplasm] -> PAS_chr1-3_0070_peptide [mitochondrion] | several | - | - | -
export PAS_chr1-3_0070 subunit from m | PAS_chr1-3_0070_subunit [mitochondrion] -> PAS_chr1-3_0070_subunit [cytoplasm] | several | - | - | -
export PAS_chr1-3_0070 subunit from m | PAS_chr1-3_0070_subunit [mitochondrion] -> PAS_chr1-3_0070_subunit [cytoplasm] | several | - | - | -
PAS_chr1-3_0081_Post_translation_PSTA_sec_BIP_NEFS_complex | 17 H2O [cytoplasm] + 17 ATP [cytoplasm] + PAS_chr1-3_0081_translocate_3 [cytoplasm] -> 17 H+ [cytoplasm] + 17 Phosphate [cytoplasm] + 17 ADP [cytoplasm] + PAS_chr1-3_0081 [endoplasmic reticulum] | several | - | - | -
PAS_chr1-3_0081_Signal peptidase | H2O [cytoplasm] + PAS_chr1-3_0081_translocate_3 [cytoplasm] -> PAS_chr1-3_0081 [endoplasmic reticulum] + PAS_chr1-3_0081_sp [endoplasmic reticulum] | several | - | - | -
PAS_chr1-3_0081_export sp to cytosol | PAS_chr1-3_0081_sp [endoplasmic reticulum] -> PAS_chr1-3_0081_sp [cytoplasm] | several | - | - | -
PAS_chr1-3_0081_ERADM_sec_Sbh1p_Sss1p_Ssh1p_Cdc48p_Ubx2p_Ufd1p_Npl4p_complex | 8 Ubiquitin_for_Transfer [cytoplasm] + PAS_chr1-3_0081_misf_G5 [endoplasmic reticulum] -> 8 Ubiquitin [cytoplasm] + PAS_chr1-3_0081_misf_G6 [cytoplasm] | several | - | - | -
PAS_chr1-3_0081_COPII_common_ERGLA_Sec12p_Sar1p_Sec23p_Sec24p_Erv29p COPII formation | PAS_chr1-3_0081_COP_coated [endoplasmic reticulum] -> PAS_chr1-3_0081_COP_coated [cytoplasm] | several | - | - | -
PAS_chr1-3_0081_COPII_common_ERGLA_Ypt1p_Uso1p_bug1p_Bet3p_Bet5p_Trs20p_Trs23p_Trs31p_Trs33p COPII fusion | H2O [cytoplasm] + GTP [cytoplasm] + PAS_chr1-3_0081_COP_coated [cytoplasm] -> H+ [cytoplasm] + Phosphate [cytoplasm] + GDP [cytoplasm] + PAS_chr1-3_0081 [Golgi] | several | - | - | -
PAS chr1-3 0081 mature GLER COPI formation Arf1p Gea2p Rer1p Erd2p Cop1p Sec26p Sec27p Sec21p Ret2p Sec28p Ret3p | 2 H2O [cytoplasm] + 2 GTP [cytoplasm] + PAS_chr1-3_0081_mature [Golgi] -> 2 H+ [cytoplasm] + 2 Phosphate [cytoplasm] + 2 GDP [cytoplasm] + PAS_chr1-3_0081_mature_COPI_G1 [cytoplasm] | several | - | - | -
PAS chr1-3 0081 mature GLER COPI uncoating and fission Rer1p Ret2p Cop1p Sec27p Sec21p Bet1p | PAS_chr1-3_0081_mature_COPI_G1 [cytoplasm] -> PAS_chr1-3_0081_mature [endoplasmic reticulum] | several | - | - | -
PAS_chr1-3_0081_mature_GLER3_final demand | PAS_chr1-3_0081_mature [endoplasmic reticulum] -> PAS_chr1-3_0081_folding [endoplasmic reticulum membrane] | several | - | - | -
GAT2_PP_no_1_fwd_complex_formation | PAS_chr1-3_0081_folding [endoplasmic reticulum membrane] -> GAT2_PP_no_1_fwd_complex [cytoplasm] | several | - | - | -
GAT1_PP_no_1_fwd_complex_formation | PAS_chr1-3_0081_folding [endoplasmic reticulum membrane] -> GAT1_PP_no_1_fwd_complex [cytoplasm] | several | - | - | -
Importing PAS_chr1-3_0083 into n | PAS_chr1-3_0083_peptide [cytoplasm] -> PAS_chr1-3_0083_peptide [nucleus] | several | - | - | -
export PAS_chr1-3_0083 subunit from n | PAS_chr1-3_0083_subunit [nucleus] -> PAS_chr1-3_0083_subunit [cytoplasm] | several | - | - | -
export PAS_chr1-3_0083 subunit from n | PAS_chr1-3_0083_subunit [nucleus] -> PAS_chr1-3_0083_subunit [cytoplasm] | several | - | - | -
Importing PAS_chr1-3_0094 into m | PAS_chr1-3_0094_peptide [cytoplasm] -> PAS_chr1-3_0094_peptide [mitochondrion] | several | - | - | -
export PAS_chr1-3_0094 subunit from m | PAS_chr1-3_0094_subunit [mitochondrion] -> PAS_chr1-3_0094_subunit [cytoplasm] | several | - | - | -
export PAS_chr1-3_0094 subunit from m | PAS_chr1-3_0094_subunit [mitochondrion] -> PAS_chr1-3_0094_subunit [cytoplasm] | several | - | - | -
Importing PAS_chr1-3_0104 into m | PAS_chr1-3_0104_peptide [cytoplasm] -> PAS_chr1-3_0104_peptide [mitochondrion] | several | - | - | -
export PAS_chr1-3_0104 subunit from m | PAS_chr1-3_0104_subunit [mitochondrion] -> PAS_chr1-3_0104_subunit [cytoplasm] | several | - | - | -
export PAS_chr1-3_0104 subunit from m | PAS_chr1-3_0104_subunit [mitochondrion] -> PAS_chr1-3_0104_subunit [cytoplasm] | several | - | - | -
PAS_chr1-3_0117_Post_translation_PSTA_sec_BIP_NEFS_complex | 2 H2O [cytoplasm] + 2 ATP [cytoplasm] + PAS_chr1-3_0117_translocate_3 [cytoplasm] -> 2 H+ [cytoplasm] + 2 Phosphate [cytoplasm] + 2 ADP [cytoplasm] + PAS_chr1-3_0117 [endoplasmic reticulum] | several | - | - | -
PAS_chr1-3_0117_Signal peptidase | H2O [cytoplasm] + PAS_chr1-3_0117_translocate_3 [cytoplasm] -> PAS_chr1-3_0117 [endoplasmic reticulum] + PAS_chr1-3_0117_sp [endoplasmic reticulum] | several | - | - | -
PAS_chr1-3_0117_export sp to cytosol | PAS_chr1-3_0117_sp [endoplasmic reticulum] -> PAS_chr1-3_0117_sp [cytoplasm] | several | - | - | -
PAS_chr1-3_0117_Survaliancecplx formation of misfoled protein_Yos9p_Hrd1p_Hrd3p | 8 Ubiquitin_for_Transfer [cytoplasm] + PAS_chr1-3_0117_misf_G5 [endoplasmic reticulum] -> 8 Ubiquitin [cytoplasm] + PAS_chr1-3_0117_misf_G6 [cytoplasm] | several | - | - | -
PAS_chr1-3_0117_COPII_common_ERGLA_Sec12p_Sar1p_Sec23p_Sec24p_Erv29p COPII formation | PAS_chr1-3_0117_COP_coated [endoplasmic reticulum] -> PAS_chr1-3_0117_COP_coated [cytoplasm] | several | - | - | -
PAS_chr1-3_0117_COPII_common_ERGLA_Ypt1p_Uso1p_bug1p_Bet3p_Bet5p_Trs20p_Trs23p_Trs31p_Trs33p COPII fusion | H2O [cytoplasm] + GTP [cytoplasm] + PAS_chr1-3_0117_COP_coated [cytoplasm] -> H+ [cytoplasm] + Phosphate [cytoplasm] + GDP [cytoplasm] + PAS_chr1-3_0117 [Golgi] | several | - | - | -
PAS chr1-3 0117 mature transportFromGolgiToOthercompartment | PAS_chr1-3_0117_mature [Golgi] -> PAS_chr1-3_0117_folding [mitochondrion] | several | - | - | -
PAS_chr1-3_0138_Post_translation_PSTA_sec_BIP_NEFS_complex | 10 H2O [cytoplasm] + 10 ATP [cytoplasm] + PAS_chr1-3_0138_translocate_3 [cytoplasm] -> 10 H+ [cytoplasm] + 10 Phosphate [cytoplasm] + 10 ADP [cytoplasm] + PAS_chr1-3_0138 [endoplasmic reticulum] | several | - | - | -
PAS_chr1-3_0138_Signal peptidase | H2O [cytoplasm] + PAS_chr1-3_0138_translocate_3 [cytoplasm] -> PAS_chr1-3_0138 [endoplasmic reticulum] + PAS_chr1-3_0138_sp [endoplasmic reticulum] | several | - | - | -
PAS_chr1-3_0138_export sp to cytosol | PAS_chr1-3_0138_sp [endoplasmic reticulum] -> PAS_chr1-3_0138_sp [cytoplasm] | several | - | - | -
PAS_chr1-3_0138_M9_Survaliancecplx formation of misfoled protein_Yos9p_Hrd1p_Hrd3p | 8 Ubiquitin_for_Transfer [cytoplasm] + PAS_chr1-3_0138_M9_misf_G5 [endoplasmic reticulum] -> 8 Ubiquitin [cytoplasm] + PAS_chr1-3_0138_M9_misf_G6 [cytoplasm] | several | - | - | -
PAS chr1-3 0138 M9 ERAD sec Dsk2p Rad23p Png1p Uba1p complex | PAS_chr1-3_0138_M9_misf_G6 [cytoplasm] -> 4 N-Acetyl-D-glucosamine 1-phosphate [cytoplasm] + 14 D-Mannose [endoplasmic reticulum] + PAS_chr1-3_0138_misfolding [cytoplasm] | several | - | - | -
PAS_chr1-3_0138_M8_COPII_common_ERGLA_Sec12p_Sar1p_Sec23p_Sec24p_Erv29p COPII formation | PAS_chr1-3_0138_M8_COP_coated [endoplasmic reticulum] -> PAS_chr1-3_0138_M8_COP_coated [cytoplasm] | several | - | - | -
PAS_chr1-3_0138_M8_COPII_common_ERGLA_Ypt1p_Uso1p_bug1p_Bet3p_Bet5p_Trs20p_Trs23p_Trs31p_Trs33p COPII fusion | H2O [cytoplasm] + GTP [cytoplasm] + PAS_chr1-3_0138_M8_COP_coated [cytoplasm] -> H+ [cytoplasm] + Phosphate [cytoplasm] + GDP [cytoplasm] + PAS_chr1-3_0138_M8 [Golgi] | several | - | - | -
PAS chr1-3 0138 M8 GNG G4 mature transportFromGolgiToOthercompartment | PAS_chr1-3_0138_M8_GNG_G4_mature [Golgi] -> PAS_chr1-3_0138_folding [Golgi membrane] | several | - | - | -
OPMT1_no_5_fwd_complex_formation | PAS_chr1-3_0138_folding [Golgi membrane] -> OPMT1_no_5_fwd_complex [cytoplasm] | several | - | - | -
OPMT2_no_5_fwd_complex_formation | PAS_chr1-3_0138_folding [Golgi membrane] -> OPMT2_no_5_fwd_complex [cytoplasm] | several | - | - | -
sec_KTR_complex_formation | PAS_chr1-3_0138_folding [Golgi membrane] + PAS_chr3_0215_folding [Golgi membrane] + PAS_chr3_1162_folding [Golgi membrane] + PAS_chr2-2_0201_folding [Golgi membrane] + PAS_chr1-4_0050_folding [endoplasmic reticulum membrane] + PAS_chr2-2_0105_folding [Golgi] -> sec_KTR_complex [Golgi membrane] | several | - | - | -
PAS_chr1-3_0153_Post_translation_PSTA_sec_BIP_NEFS_complex | 13 H2O [cytoplasm] + 13 ATP [cytoplasm] + PAS_chr1-3_0153_translocate_3 [cytoplasm] -> 13 H+ [cytoplasm] + 13 Phosphate [cytoplasm] + 13 ADP [cytoplasm] + PAS_chr1-3_0153 [endoplasmic reticulum] | several | - | - | -
PAS_chr1-3_0153_Signal peptidase | H2O [cytoplasm] + PAS_chr1-3_0153_translocate_3 [cytoplasm] -> PAS_chr1-3_0153 [endoplasmic reticulum] + PAS_chr1-3_0153_sp [endoplasmic reticulum] | several | - | - | -
PAS_chr1-3_0153_export sp to cytosol | PAS_chr1-3_0153_sp [endoplasmic reticulum] -> PAS_chr1-3_0153_sp [cytoplasm] | several | - | - | -
PAS chr1-3 0153 M9 ERADM sec Sbh1p Sss1p Ssh1p Cdc48p Ubx2p Ufd1p Npl4p complex | 8 Ubiquitin_for_Transfer [cytoplasm] + PAS_chr1-3_0153_M9_misf_G5 [endoplasmic reticulum] -> 8 Ubiquitin [cytoplasm] + PAS_chr1-3_0153_M9_misf_G6 [cytoplasm] | several | - | - | -
PAS chr1-3 0153 M9 ERAD sec Dsk2p Rad23p Png1p Uba1p complex | PAS_chr1-3_0153_M9_misf_G6 [cytoplasm] -> 4 N-Acetyl-D-glucosamine 1-phosphate [cytoplasm] + 14 D-Mannose [endoplasmic reticulum] + PAS_chr1-3_0153_misfolding [cytoplasm] | several | - | - | -
PAS_chr1-3_0153_M8_COPII_common_ERGLA_Sec12p_Sar1p_Sec23p_Sec24p_Erv29p COPII formation | PAS_chr1-3_0153_M8_COP_coated [endoplasmic reticulum] -> PAS_chr1-3_0153_M8_COP_coated [cytoplasm] | several | - | - | -
PAS_chr1-3_0153_M8_COPII_common_ERGLA_Ypt1p_Uso1p_bug1p_Bet3p_Bet5p_Trs20p_Trs23p_Trs31p_Trs33p COPII fusion | H2O [cytoplasm] + GTP [cytoplasm] + PAS_chr1-3_0153_M8_COP_coated [cytoplasm] -> H+ [cytoplasm] + Phosphate [cytoplasm] + GDP [cytoplasm] + PAS_chr1-3_0153_M8 [Golgi] | several | - | - | -
PAS chr1-3 0153 M8 GNG G4 mature GLER COPI formation Arf1p Gea2p Rer1p Erd2p Cop1p Sec26p Sec27p Sec21p Ret2p Sec28p Ret3p | 2 H2O [cytoplasm] + 2 GTP [cytoplasm] + PAS_chr1-3_0153_M8_GNG_G4_mature [Golgi] -> 2 H+ [cytoplasm] + 2 Phosphate [cytoplasm] + 2 GDP [cytoplasm] + PAS_chr1-3_0153_M8_GNG_G4_mature_COPI_G1 [cytoplasm] | several | - | - | -
PAS chr1-3 0153 M8 GNG G4 mature GLER COPI uncoating and fission Rer1p Ret2p Cop1p Sec27p Sec21p Bet1p | PAS_chr1-3_0153_M8_GNG_G4_mature_COPI_G1 [cytoplasm] -> PAS_chr1-3_0153_mature [endoplasmic reticulum] | several | - | - | -
PAS_chr1-3_0153_M8_GNG_G4_mature_GLER3_final demand | PAS_chr1-3_0153_mature [endoplasmic reticulum] -> PAS_chr1-3_0153_folding [endoplasmic reticulum membrane] | several | - | - | -
ADEt2_no_1_fwd_complex_formation | PAS_chr1-3_0153_folding [endoplasmic reticulum membrane] -> ADEt2_no_1_fwd_complex [cytoplasm] | several | - | - | -
CSNt2_no_1_fwd_complex_formation | PAS_chr1-3_0153_folding [endoplasmic reticulum membrane] -> CSNt2_no_1_fwd_complex [cytoplasm] | several | - | - | -
GUAt2r_no_1_fwd_complex_formation | PAS_chr1-3_0153_folding [endoplasmic reticulum membrane] -> GUAt2r_no_1_fwd_complex [cytoplasm] | several | - | - | -
GUAt2r_no_1_rvs_complex_formation | PAS_chr1-3_0153_folding [endoplasmic reticulum membrane] -> GUAt2r_no_1_rvs_complex [cytoplasm] | several | - | - | -
PAS_chr1-3_0156_Post_translation_PSTA_sec_BIP_NEFS_complex | 7 H2O [cytoplasm] + 7 ATP [cytoplasm] + PAS_chr1-3_0156_translocate_3 [cytoplasm] -> 7 H+ [cytoplasm] + 7 Phosphate [cytoplasm] + 7 ADP [cytoplasm] + PAS_chr1-3_0156 [endoplasmic reticulum] | several | - | - | -
PAS_chr1-3_0156_Signal peptidase | H2O [cytoplasm] + PAS_chr1-3_0156_translocate_3 [cytoplasm] -> PAS_chr1-3_0156 [endoplasmic reticulum] + PAS_chr1-3_0156_sp [endoplasmic reticulum] | several | - | - | -
PAS_chr1-3_0156_export sp to cytosol | PAS_chr1-3_0156_sp [endoplasmic reticulum] -> PAS_chr1-3_0156_sp [cytoplasm] | several | - | - | -
PAS chr1-3 0156 OG M1 M9 ERADM sec Sbh1p Sss1p Ssh1p Cdc48p Ubx2p Ufd1p Npl4p complex | 8 Ubiquitin_for_Transfer [cytoplasm] + PAS_chr1-3_0156_OG_M1_M9_misf_G5 [endoplasmic reticulum] -> 8 Ubiquitin [cytoplasm] + PAS_chr1-3_0156_OG_M1_M9_misf_G6 [cytoplasm] | several | - | - | -
PAS chr1-3 0156 OG M1 M9 ERAD sec Dsk2p Rad23p Png1p Uba1p complex | PAS_chr1-3_0156_OG_M1_M9_misf_G6 [cytoplasm] -> 2 N-Acetyl-D-glucosamine 1-phosphate [cytoplasm] + 9 D-Mannose [endoplasmic reticulum] + PAS_chr1-3_0156_misfolding [cytoplasm] | several | - | - | -
PAS_chr1-3_0156_OG_M1_M8_COPII_common_ERGLA_Sec12p_Sar1p_Sec23p_Sec24p_Erv29p COPII formation | PAS_chr1-3_0156_OG_M1_M8_COP_coated [endoplasmic reticulum] -> PAS_chr1-3_0156_OG_M1_M8_COP_coated [cytoplasm] | several | - | - | -
PAS_chr1-3_0156_OG_M1_M8_COPII_common_ERGLA_Ypt1p_Uso1p_bug1p_Bet3p_Bet5p_Trs20p_Trs23p_Trs31p_Trs33p COPII fusion | H2O [cytoplasm] + GTP [cytoplasm] + PAS_chr1-3_0156_OG_M1_M8_COP_coated [cytoplasm] -> H+ [cytoplasm] + Phosphate [cytoplasm] + GDP [cytoplasm] + PAS_chr1-3_0156_OG_M1_M8 [Golgi] | several | - | - | -
PAS chr1-3 0156 OG M1 M8 GNG G4 GOG G1 mature GLER COPI formation Arf1p Gea2p Rer1p Erd2p Cop1p Sec26p Sec27p Sec21p Ret2p Sec28p Ret3p | 2 H2O [cytoplasm] + 2 GTP [cytoplasm] + PAS_chr1-3_0156_OG_M1_M8_GNG_G4_GOG_G1_mature [Golgi] -> 2 H+ [cytoplasm] + 2 Phosphate [cytoplasm] + 2 GDP [cytoplasm] + PAS_chr1-3_0156_OG_M1_M8_GNG_G4_GOG_G1_mature_COPI_G1 [cytoplasm] | several | - | - | -
PAS chr1-3 0156 OG M1 M8 GNG G4 GOG G1 mature GLER COPI uncoating and fission Rer1p Ret2p Cop1p Sec27p Sec21p Bet1p | PAS_chr1-3_0156_OG_M1_M8_GNG_G4_GOG_G1_mature_COPI_G1 [cytoplasm] -> PAS_chr1-3_0156_mature [endoplasmic reticulum] | several | - | - | -
PAS_chr1-3_0156_OG_M1_M8_GNG_G4_GOG_G1_mature_GLER3_final demand | PAS_chr1-3_0156_mature [endoplasmic reticulum] -> PAS_chr1-3_0156_folding [endoplasmic reticulum membrane] | several | - | - | -
AGAT_PP_no_1_fwd_complex_formation | PAS_chr1-3_0156_folding [endoplasmic reticulum membrane] -> AGAT_PP_no_1_fwd_complex [cytoplasm] | several | - | - | -
Importing PAS_chr1-3_0185 into m | PAS_chr1-3_0185_peptide [cytoplasm] -> PAS_chr1-3_0185_peptide [mitochondrion] | several | - | - | -
export PAS_chr1-3_0185 subunit from m | PAS_chr1-3_0185_subunit [mitochondrion] -> PAS_chr1-3_0185_subunit [cytoplasm] | several | - | - | -
export PAS_chr1-3_0185 subunit from m | PAS_chr1-3_0185_subunit [mitochondrion] -> PAS_chr1-3_0185_subunit [cytoplasm] | several | - | - | -
Importing PAS_chr1-3_0190 into m | PAS_chr1-3_0190_peptide [cytoplasm] -> PAS_chr1-3_0190_peptide [mitochondrion] | several | - | - | -
export PAS_chr1-3_0190 subunit from m | PAS_chr1-3_0190_subunit [mitochondrion] -> PAS_chr1-3_0190_subunit [cytoplasm] | several | - | - | -
export PAS_chr1-3_0190 subunit from m | PAS_chr1-3_0190_subunit [mitochondrion] -> PAS_chr1-3_0190_subunit [cytoplasm] | several | - | - | -
Importing PAS_chr1-3_0194 into m | PAS_chr1-3_0194_peptide [cytoplasm] -> PAS_chr1-3_0194_peptide [mitochondrion] | several | - | - | -
export PAS_chr1-3_0194 subunit from m | PAS_chr1-3_0194_subunit [mitochondrion] -> PAS_chr1-3_0194_subunit [cytoplasm] | several | - | - | -
export PAS_chr1-3_0194 subunit from m | PAS_chr1-3_0194_subunit [mitochondrion] -> PAS_chr1-3_0194_subunit [cytoplasm] | several | - | - | -
Importing PAS_chr1-3_0206 into vm | PAS_chr1-3_0206_peptide [cytoplasm] -> PAS_chr1-3_0206_peptide [vacuolar membrane] | several | - | - | -
export PAS_chr1-3_0206 subunit from vm | PAS_chr1-3_0206_subunit [vacuolar membrane] -> PAS_chr1-3_0206_subunit [cytoplasm] | several | - | - | -
export PAS_chr1-3_0206 subunit from vm | PAS_chr1-3_0206_subunit [vacuolar membrane] -> PAS_chr1-3_0206_subunit [cytoplasm] | several | - | - | -
Importing PAS_chr1-3_0210 into m | PAS_chr1-3_0210_peptide [cytoplasm] -> PAS_chr1-3_0210_peptide [mitochondrion] | several | - | - | -
export PAS_chr1-3_0210 subunit from m | PAS_chr1-3_0210_subunit [mitochondrion] -> PAS_chr1-3_0210_subunit [cytoplasm] | several | - | - | -
export PAS_chr1-3_0210 subunit from m | PAS_chr1-3_0210_subunit [mitochondrion] -> PAS_chr1-3_0210_subunit [cytoplasm] | several | - | - | -
PAS_chr1-3_0212 Signal peptidase | H2O [cytoplasm] + PAS_chr1-3_0212_translocate_3 [cytoplasm] -> PAS_chr1-3_0212 [endoplasmic reticulum] + PAS_chr1-3_0212_sp [endoplasmic reticulum] | several | - | - | -
PAS_chr1-3_0212_export sp to cytosol | PAS_chr1-3_0212_sp [endoplasmic reticulum] -> PAS_chr1-3_0212_sp [cytoplasm] | several | - | - | -
PAS chr1-3 0212 OG M1 ERADM sec Sbh1p Sss1p Ssh1p Cdc48p Ubx2p Ufd1p Npl4p complex | 8 Ubiquitin_for_Transfer [cytoplasm] + PAS_chr1-3_0212_OG_M1_misf_G5 [endoplasmic reticulum] -> 8 Ubiquitin [cytoplasm] + PAS_chr1-3_0212_OG_M1_misf_G6 [cytoplasm] | several | - | - | -
PAS chr1-3 0212 OG M1 ERAD sec Dsk2p Rad23p Png1p Uba1p complex | PAS_chr1-3_0212_OG_M1_misf_G6 [cytoplasm] -> D-Mannose [endoplasmic reticulum] + PAS_chr1-3_0212_misfolding [cytoplasm] | several | - | - | -
PAS_chr1-3_0212_OG_M1_COPII_common_ERGLA_Sec12p_Sar1p_Sec23p_Sec24p_Erv29p COPII formation | PAS_chr1-3_0212_OG_M1_COP_coated [endoplasmic reticulum] -> PAS_chr1-3_0212_OG_M1_COP_coated [cytoplasm] | several | - | - | -
PAS_chr1-3_0212_OG_M1_COPII_common_ERGLA_Ypt1p_Uso1p_bug1p_Bet3p_Bet5p_Trs20p_Trs23p_Trs31p_Trs33p COPII fusion | H2O [cytoplasm] + GTP [cytoplasm] + PAS_chr1-3_0212_OG_M1_COP_coated [cytoplasm] -> H+ [cytoplasm] + Phosphate [cytoplasm] + GDP [cytoplasm] + PAS_chr1-3_0212_OG_M1 [Golgi] | several | - | - | -
PAS chr1-3 0212 OG M1 GOG G1 mature GLER COPI formation Arf1p Gea2p Rer1p Erd2p Cop1p Sec26p Sec27p Sec21p Ret2p Sec28p Ret3p | 2 H2O [cytoplasm] + 2 GTP [cytoplasm] + PAS_chr1-3_0212_OG_M1_GOG_G1_mature [Golgi] -> 2 H+ [cytoplasm] + 2 Phosphate [cytoplasm] + 2 GDP [cytoplasm] + PAS_chr1-3_0212_OG_M1_GOG_G1_mature_COPI_G1 [cytoplasm] | several | - | - | -
PAS chr1-3 0212 OG M1 GOG G1 mature GLER COPI uncoating and fission Rer1p Ret2p Cop1p Sec27p Sec21p Bet1p | PAS_chr1-3_0212_OG_M1_GOG_G1_mature_COPI_G1 [cytoplasm] -> PAS_chr1-3_0212_mature [endoplasmic reticulum] | several | - | - | -
PAS_chr1-3_0212_OG_M1_GOG_G1_mature_GLER3_final demand | PAS_chr1-3_0212_mature [endoplasmic reticulum] -> PAS_chr1-3_0212_folding [endoplasmic reticulum membrane] | several | - | - | -
LNS14DM_no_2_fwd_complex_formation | PAS_chr1-3_0212_folding [endoplasmic reticulum membrane] -> LNS14DM_no_2_fwd_complex [cytoplasm] | several | - | - | -
PAS_chr1-3_0218_Post_translation_PSTA_sec_BIP_NEFS_complex | 9 H2O [cytoplasm] + 9 ATP [cytoplasm] + PAS_chr1-3_0218_translocate_3 [cytoplasm] -> 9 H+ [cytoplasm] + 9 Phosphate [cytoplasm] + 9 ADP [cytoplasm] + PAS_chr1-3_0218 [endoplasmic reticulum] | several | - | - | -
PAS_chr1-3_0218_Signal peptidase | H2O [cytoplasm] + PAS_chr1-3_0218_translocate_3 [cytoplasm] -> PAS_chr1-3_0218 [endoplasmic reticulum] + PAS_chr1-3_0218_sp [endoplasmic reticulum] | several | - | - | -
PAS_chr1-3_0218_export sp to cytosol | PAS_chr1-3_0218_sp [endoplasmic reticulum] -> PAS_chr1-3_0218_sp [cytoplasm] | several | - | - | -
PAS_chr1-3_0218_ERADM_sec_Sbh1p_Sss1p_Ssh1p_Cdc48p_Ubx2p_Ufd1p_Npl4p_complex | 8 Ubiquitin_for_Transfer [cytoplasm] + PAS_chr1-3_0218_misf_G5 [endoplasmic reticulum] -> 8 Ubiquitin [cytoplasm] + PAS_chr1-3_0218_misf_G6 [cytoplasm] | several | - | - | -
PAS_chr1-3_0218_COPII_common_ERGLA_Sec12p_Sar1p_Sec23p_Sec24p_Erv29p COPII formation | PAS_chr1-3_0218_COP_coated [endoplasmic reticulum] -> PAS_chr1-3_0218_COP_coated [cytoplasm] | several | - | - | -
PAS_chr1-3_0218_COPII_common_ERGLA_Ypt1p_Uso1p_bug1p_Bet3p_Bet5p_Trs20p_Trs23p_Trs31p_Trs33p COPII fusion | H2O [cytoplasm] + GTP [cytoplasm] + PAS_chr1-3_0218_COP_coated [cytoplasm] -> H+ [cytoplasm] + Phosphate [cytoplasm] + GDP [cytoplasm] + PAS_chr1-3_0218 [Golgi] | several | - | - | -
PAS chr1-3 0218 mature GLER COPI formation Arf1p Gea2p Rer1p Erd2p Cop1p Sec26p Sec27p Sec21p Ret2p Sec28p Ret3p | 2 H2O [cytoplasm] + 2 GTP [cytoplasm] + PAS_chr1-3_0218_mature [Golgi] -> 2 H+ [cytoplasm] + 2 Phosphate [cytoplasm] + 2 GDP [cytoplasm] + PAS_chr1-3_0218_mature_COPI_G1 [cytoplasm] | several | - | - | -
PAS chr1-3 0218 mature GLER COPI uncoating and fission Rer1p Ret2p Cop1p Sec27p Sec21p Bet1p | PAS_chr1-3_0218_mature_COPI_G1 [cytoplasm] -> PAS_chr1-3_0218_mature [endoplasmic reticulum] | several | - | - | -
PAS_chr1-3_0218_mature_GLER3_final demand | PAS_chr1-3_0218_mature [endoplasmic reticulum] -> PAS_chr1-3_0218_folding [endoplasmic reticulum membrane] | several | - | - | -
MIPCS124_SC_no_1_fwd_complex_formation | PAS_chr1-3_0218_folding [endoplasmic reticulum membrane] -> MIPCS124_SC_no_1_fwd_complex [cytoplasm] | several | - | - | -
MIPCS126_SC_no_1_fwd_complex_formation | PAS_chr1-3_0218_folding [endoplasmic reticulum membrane] -> MIPCS126_SC_no_1_fwd_complex [cytoplasm] | several | - | - | -
MIPCS224_SC_no_1_fwd_complex_formation | PAS_chr1-3_0218_folding [endoplasmic reticulum membrane] -> MIPCS224_SC_no_1_fwd_complex [cytoplasm] | several | - | - | -
MIPCS226_SC_no_1_fwd_complex_formation | PAS_chr1-3_0218_folding [endoplasmic reticulum membrane] -> MIPCS226_SC_no_1_fwd_complex [cytoplasm] | several | - | - | -
MIPCS324_SC_no_1_fwd_complex_formation | PAS_chr1-3_0218_folding [endoplasmic reticulum membrane] -> MIPCS324_SC_no_1_fwd_complex [cytoplasm] | several | - | - | -
MIPCS326_SC_no_1_fwd_complex_formation | PAS_chr1-3_0218_folding [endoplasmic reticulum membrane] -> MIPCS326_SC_no_1_fwd_complex [cytoplasm] | several | - | - | -
MIPCS424_SC_no_1_fwd_complex_formation | PAS_chr1-3_0218_folding [endoplasmic reticulum membrane] -> MIPCS424_SC_no_1_fwd_complex [cytoplasm] | several | - | - | -
MIPCS426_SC_no_1_fwd_complex_formation | PAS_chr1-3_0218_folding [endoplasmic reticulum membrane] -> MIPCS426_SC_no_1_fwd_complex [cytoplasm] | several | - | - | -
Importing PAS_chr1-3_0220 into m | PAS_chr1-3_0220_peptide [cytoplasm] -> PAS_chr1-3_0220_peptide [mitochondrion] | several | - | - | -
export PAS_chr1-3_0220 subunit from m | PAS_chr1-3_0220_subunit [mitochondrion] -> PAS_chr1-3_0220_subunit [cytoplasm] | several | - | - | -
export PAS_chr1-3_0220 subunit from m | PAS_chr1-3_0220_subunit [mitochondrion] -> PAS_chr1-3_0220_subunit [cytoplasm] | several | - | - | -
PAS_chr1-3_0225_Post_translation_PSTA_sec_BIP_NEFS_complex | 43 H2O [cytoplasm] + 43 ATP [cytoplasm] + PAS_chr1-3_0225_translocate_3 [cytoplasm] -> 43 H+ [cytoplasm] + 43 Phosphate [cytoplasm] + 43 ADP [cytoplasm] + PAS_chr1-3_0225 [endoplasmic reticulum] | several | - | - | -
PAS_chr1-3_0225_Signal peptidase | H2O [cytoplasm] + PAS_chr1-3_0225_translocate_3 [cytoplasm] -> PAS_chr1-3_0225 [endoplasmic reticulum] + PAS_chr1-3_0225_sp [endoplasmic reticulum] | several | - | - | -
PAS_chr1-3_0225_export sp to cytosol | PAS_chr1-3_0225_sp [endoplasmic reticulum] -> PAS_chr1-3_0225_sp [cytoplasm] | several | - | - | -
PAS chr1-3 0225 OG M1 M9 ERADM sec Sbh1p Sss1p Ssh1p Cdc48p Ubx2p Ufd1p Npl4p complex | 8 Ubiquitin_for_Transfer [cytoplasm] + PAS_chr1-3_0225_OG_M1_M9_misf_G5 [endoplasmic reticulum] -> 8 Ubiquitin [cytoplasm] + PAS_chr1-3_0225_OG_M1_M9_misf_G6 [cytoplasm] | several | - | - | -
PAS chr1-3 0225 OG M1 M9 ERAD sec Dsk2p Rad23p Png1p Uba1p complex | PAS_chr1-3_0225_OG_M1_M9_misf_G6 [cytoplasm] -> 2 N-Acetyl-D-glucosamine 1-phosphate [cytoplasm] + 8 D-Mannose [endoplasmic reticulum] + PAS_chr1-3_0225_misfolding [cytoplasm] | several | - | - | -
PAS_chr1-3_0225_OG_M1_M8_COPII_common_ERGLA_Sec12p_Sar1p_Sec23p_Sec24p_Erv29p COPII formation | PAS_chr1-3_0225_OG_M1_M8_COP_coated [endoplasmic reticulum] -> PAS_chr1-3_0225_OG_M1_M8_COP_coated [cytoplasm] | several | - | - | -
PAS_chr1-3_0225_OG_M1_M8_COPII_common_ERGLA_Ypt1p_Uso1p_bug1p_Bet3p_Bet5p_Trs20p_Trs23p_Trs31p_Trs33p COPII fusion | H2O [cytoplasm] + GTP [cytoplasm] + PAS_chr1-3_0225_OG_M1_M8_COP_coated [cytoplasm] -> H+ [cytoplasm] + Phosphate [cytoplasm] + GDP [cytoplasm] + PAS_chr1-3_0225_OG_M1_M8 [Golgi] | several | - | - | -
PAS chr1-3 0225 OG M1 M8 GNG G4 GOG G1 mature GLER COPI formation Arf1p Gea2p Rer1p Erd2p Cop1p Sec26p Sec27p Sec21p Ret2p Sec28p Ret3p | 2 H2O [cytoplasm] + 2 GTP [cytoplasm] + PAS_chr1-3_0225_OG_M1_M8_GNG_G4_GOG_G1_mature [Golgi] -> 2 H+ [cytoplasm] + 2 Phosphate [cytoplasm] + 2 GDP [cytoplasm] + PAS_chr1-3_0225_OG_M1_M8_GNG_G4_GOG_G1_mature_COPI_G1 [cytoplasm] | several | - | - | -
PAS chr1-3 0225 OG M1 M8 GNG G4 GOG G1 mature GLER COPI uncoating and fission Rer1p Ret2p Cop1p Sec27p Sec21p Bet1p | PAS_chr1-3_0225_OG_M1_M8_GNG_G4_GOG_G1_mature_COPI_G1 [cytoplasm] -> PAS_chr1-3_0225_mature [endoplasmic reticulum] | several | - | - | -
PAS_chr1-3_0225_OG_M1_M8_GNG_G4_GOG_G1_mature_GLER3_final demand | PAS_chr1-3_0225_mature [endoplasmic reticulum] -> PAS_chr1-3_0225_folding [endoplasmic reticulum membrane] | several | - | - | -
13GS_no_2_fwd_complex_formation | PAS_chr1-3_0225_folding [endoplasmic reticulum membrane] + PAS_chr3_0602_folding [endoplasmic reticulum membrane] -> 13GS_no_2_fwd_complex [cytoplasm] | several | - | - | -
PAS_chr1-3_0226 Signal peptidase | H2O [cytoplasm] + PAS_chr1-3_0226_translocate_3 [cytoplasm] -> PAS_chr1-3_0226 [endoplasmic reticulum] + PAS_chr1-3_0226_sp [endoplasmic reticulum] | several | - | - | -
PAS_chr1-3_0226_export sp to cytosol | PAS_chr1-3_0226_sp [endoplasmic reticulum] -> PAS_chr1-3_0226_sp [cytoplasm] | several | - | - | -
PAS_chr1-3_0226_GPI_G6_M9_Survaliancecplx formation of misfoled protein_Yos9p_Hrd1p_Hrd3p | 8 Ubiquitin_for_Transfer [cytoplasm] + PAS_chr1-3_0226_GPI_G6_M9_misf_G5 [endoplasmic reticulum] -> 8 Ubiquitin [cytoplasm] + PAS_chr1-3_0226_GPI_G6_M9_misf_G6 [cytoplasm] | several | - | - | -
PAS chr1-3 0226 GPI G6 M9 ERAD sec Dsk2p Rad23p Png1p Uba1p complex | PAS_chr1-3_0226_GPI_G6_M9_misf_G6 [cytoplasm] -> 2 N-Acetyl-D-glucosamine 1-phosphate [cytoplasm] + 7 D-Mannose [endoplasmic reticulum] + PAS_chr1-3_0226_misfolding [cytoplasm] | several | - | - | -
PAS_chr1-3_0226_GPI_G6_M8_COPII_GPI_ERGLB_Sec13p_Sec31p_Sec16p_Sed4p_Sec5p_Sec17p COPII formation | PAS_chr1-3_0226_GPI_G6_M8_GPI_G1_COP [endoplasmic reticulum] -> PAS_chr1-3_0226_GPI_G6_M8_GPI_G2_COP [cytoplasm] | several | - | - | -
PAS_chr1-3_0226_GPI_G6_M8_COPII_GPI_ERGLB_Ypt1p_Uso1p_Bet3p_Bet5p_Trs20p_Trs23p_Trs31p_Trs33p_complex COPII fusion | H2O [cytoplasm] + GTP [cytoplasm] + PAS_chr1-3_0226_GPI_G6_M8_GPI_G2_COP [cytoplasm] -> H+ [cytoplasm] + Phosphate [cytoplasm] + GDP [cytoplasm] + PAS_chr1-3_0226_GPI_G6_M8 [Golgi] | several | - | - | -
PAS chr1-3 0226 GPI G6 M8 GNG G4 mature LDSV Arf1p Sec3p Sec5p Sec6p Sec8p Sec10p Sec15p Exo70p Exo84p Sec4p Chc1p Clc1p | H2O [cytoplasm] + GTP [cytoplasm] + PAS_chr1-3_0226_GPI_G6_M8_GNG_G4_mature [Golgi] -> H+ [cytoplasm] + Phosphate [cytoplasm] + GDP [cytoplasm] + PAS_chr1-3_0226_folding [cell envelope] | several | - | - | -
13GS_no_5_fwd_complex_formation | PAS_chr1-3_0226_folding [cell envelope] -> 13GS_no_5_fwd_complex [cytoplasm] | several | - | - | -
PAS_chr1-3_0235_Post_translation_PSTA_sec_BIP_NEFS_complex | 10 H2O [cytoplasm] + 10 ATP [cytoplasm] + PAS_chr1-3_0235_translocate_3 [cytoplasm] -> 10 H+ [cytoplasm] + 10 Phosphate [cytoplasm] + 10 ADP [cytoplasm] + PAS_chr1-3_0235 [endoplasmic reticulum] | several | - | - | -
PAS_chr1-3_0235_Signal peptidase | H2O [cytoplasm] + PAS_chr1-3_0235_translocate_3 [cytoplasm] -> PAS_chr1-3_0235 [endoplasmic reticulum] + PAS_chr1-3_0235_sp [endoplasmic reticulum] | several | - | - | -
PAS_chr1-3_0235_export sp to cytosol | PAS_chr1-3_0235_sp [endoplasmic reticulum] -> PAS_chr1-3_0235_sp [cytoplasm] | several | - | - | -
PAS_chr1-3_0235_Survaliancecplx formation of misfoled protein_Yos9p_Hrd1p_Hrd3p | 8 Ubiquitin_for_Transfer [cytoplasm] + PAS_chr1-3_0235_misf_G5 [endoplasmic reticulum] -> 8 Ubiquitin [cytoplasm] + PAS_chr1-3_0235_misf_G6 [cytoplasm] | several | - | - | -
PAS_chr1-3_0235_COPII_common_ERGLA_Sec12p_Sar1p_Sec23p_Sec24p_Erv29p COPII formation | PAS_chr1-3_0235_COP_coated [endoplasmic reticulum] -> PAS_chr1-3_0235_COP_coated [cytoplasm] | several | - | - | -
PAS_chr1-3_0235_COPII_common_ERGLA_Ypt1p_Uso1p_Bet3p_Bet5p_Trs20p_Trs23p_Trs31p_Trs33p COPII fusion | H2O [cytoplasm] + GTP [cytoplasm] + PAS_chr1-3_0235_COP_coated [cytoplasm] -> H+ [cytoplasm] + Phosphate [cytoplasm] + GDP [cytoplasm] + PAS_chr1-3_0235 [Golgi] | several | - | - | -
PAS chr1-3 0235 mature GLER COPI formation Arf1p Gea2p Rer1p Erd2p Cop1p Sec26p Sec27p Sec21p Ret2p Sec28p Ret3p | 2 H2O [cytoplasm] + 2 GTP [cytoplasm] + PAS_chr1-3_0235_mature [Golgi] -> 2 H+ [cytoplasm] + 2 Phosphate [cytoplasm] + 2 GDP [cytoplasm] + PAS_chr1-3_0235_mature_COPI_G1 [cytoplasm] | several | - | - | -
PAS chr1-3 0235 mature GLER COPI uncoating and fission Rer1p Ret2p Cop1p Sec27p Sec21p Bet1p | PAS_chr1-3_0235_mature_COPI_G1 [cytoplasm] -> PAS_chr1-3_0235_mature [endoplasmic reticulum] | several | - | - | -
Importing PAS_chr1-3_0238 into m | PAS_chr1-3_0238_peptide [cytoplasm] -> PAS_chr1-3_0238_peptide [mitochondrion] | several | - | - | -
export PAS_chr1-3_0238 subunit from m | PAS_chr1-3_0238_subunit [mitochondrion] -> PAS_chr1-3_0238_subunit [cytoplasm] | several | - | - | -
export PAS_chr1-3_0238 subunit from m | PAS_chr1-3_0238_subunit [mitochondrion] -> PAS_chr1-3_0238_subunit [cytoplasm] | several | - | - | -
Importing PAS_chr1-3_0244 into m | PAS_chr1-3_0244_peptide [cytoplasm] -> PAS_chr1-3_0244_peptide [mitochondrion] | several | - | - | -
export PAS_chr1-3_0244 subunit from m | PAS_chr1-3_0244_subunit [mitochondrion] -> PAS_chr1-3_0244_subunit [cytoplasm] | several | - | - | -
export PAS_chr1-3_0244 subunit from m | PAS_chr1-3_0244_subunit [mitochondrion] -> PAS_chr1-3_0244_subunit [cytoplasm] | several | - | - | -
PAS_chr1-3_0248_Post_translation_PSTA_sec_BIP_NEFS_complex | 6 H2O [cytoplasm] + 6 ATP [cytoplasm] + PAS_chr1-3_0248_translocate_3 [cytoplasm] -> 6 H+ [cytoplasm] + 6 Phosphate [cytoplasm] + 6 ADP [cytoplasm] + PAS_chr1-3_0248 [endoplasmic reticulum] | several | - | - | -
PAS_chr1-3_0248_Signal peptidase | H2O [cytoplasm] + PAS_chr1-3_0248_translocate_3 [cytoplasm] -> PAS_chr1-3_0248 [endoplasmic reticulum] + PAS_chr1-3_0248_sp [endoplasmic reticulum] | several | - | - | -
PAS_chr1-3_0248_export sp to cytosol | PAS_chr1-3_0248_sp [endoplasmic reticulum] -> PAS_chr1-3_0248_sp [cytoplasm] | several | - | - | -
PAS_chr1-3_0248_ERADM_sec_Sbh1p_Sss1p_Ssh1p_Cdc48p_Ubx2p_Ufd1p_Npl4p_complex | 8 Ubiquitin_for_Transfer [cytoplasm] + PAS_chr1-3_0248_misf_G5 [endoplasmic reticulum] -> 8 Ubiquitin [cytoplasm] + PAS_chr1-3_0248_misf_G6 [cytoplasm] | several | - | - | -
PAS_chr1-3_0248_COPII_common_ERGLA_Sec12p_Sar1p_Sec23p_Sec24p_Erv29p COPII formation | PAS_chr1-3_0248_COP_coated [endoplasmic reticulum] -> PAS_chr1-3_0248_COP_coated [cytoplasm] | several | - | - | -
PAS_chr1-3_0248_COPII_common_ERGLA_Ypt1p_Uso1p_bug1p_Bet3p_Bet5p_Trs20p_Trs23p_Trs31p_Trs33p COPII fusion | H2O [cytoplasm] + GTP [cytoplasm] + PAS_chr1-3_0248_COP_coated [cytoplasm] -> H+ [cytoplasm] + Phosphate [cytoplasm] + GDP [cytoplasm] + PAS_chr1-3_0248 [Golgi] | several | - | - | -
PAS chr1-3 0248 mature GLER COPI formation Arf1p Gea2p Rer1p Erd2p Cop1p Sec26p Sec27p Sec21p Ret2p Sec28p Ret3p | 2 H2O [cytoplasm] + 2 GTP [cytoplasm] + PAS_chr1-3_0248_mature [Golgi] -> 2 H+ [cytoplasm] + 2 Phosphate [cytoplasm] + 2 GDP [cytoplasm] + PAS_chr1-3_0248_mature_COPI_G1 [cytoplasm] | several | - | - | -
PAS chr1-3 0248 mature GLER COPI uncoating and fission Rer1p Ret2p Cop1p Sec27p Sec21p Bet1p | PAS_chr1-3_0248_mature_COPI_G1 [cytoplasm] -> PAS_chr1-3_0248_mature [endoplasmic reticulum] | several | - | - | -
PAS_chr1-3_0248_mature_GLER3_final demand | PAS_chr1-3_0248_mature [endoplasmic reticulum] -> PAS_chr1-3_0248_folding [endoplasmic reticulum membrane] | several | - | - | -
DOLASNT_no_1_fwd_complex_formation | PAS_chr1-4_0685_folding [endoplasmic reticulum membrane] + PAS_chr2-1_0423_folding [endoplasmic reticulum membrane] + PAS_chr1-3_0248_folding [endoplasmic reticulum membrane] + PAS_chr2-2_0346_folding [endoplasmic reticulum membrane] + PAS_chr3_0741_folding [endoplasmic reticulum membrane] + PAS_chr3_1142_folding [endoplasmic reticulum membrane] + PAS_chr4_0610_folding [endoplasmic reticulum membrane] -> DOLASNT_no_1_fwd_complex [cytoplasm] | several | - | - | -
Importing PAS_chr1-3_0250 into m | PAS_chr1-3_0250_peptide [cytoplasm] -> PAS_chr1-3_0250_peptide [mitochondrion] | several | - | - | -